One subsystem of Lactobacillus jensenii MD IIE-70(2) (Tjmoutinho/Lactobacillus), a genome-scale metabolic model of Lactobacillus jensenii: 12 reactions and 14 genes.
The model file names no subsystems; reactions are grouped by the subsystem or pathway that their identifiers have in BiGG, VMH, KEGG or MetaCyc, so a group may be only a fragment of its pathway.

1. CDP-3,6-dideoxy-D-glucose 2-epimerase, EC 5.1.3.10
   CDPparatose <=> CDPtyvelose  (cytosol)
   Genes: 1381119_._3_._peg_._419

2. N-Acetyl-D-glucosamine-6-phosphate amidohydrolase, EC 3.5.1.25
   H2O + N-Acetyl-D-glucosamine 6-phosphate <=> Acetate + D-Glucosamine phosphate  (cytosol)
   Genes: 1381119_._3_._peg_._913

3. D-glucosamine-6-phosphate aminohydrolase (ketol isomerizing), EC 3.5.99.6
   H2O + D-Glucosamine phosphate => NH3 + D-fructose-6-phosphate  (cytosol)
   Genes: 1381119_._3_._peg_._1339 or 1381119_._3_._peg_._1340

4. D-Glucosamine 1-phosphate 1,6-phosphomutase, EC 5.4.2.10
   D-Glucosamine1-phosphate <=> D-Glucosamine phosphate  (cytosol)
   Genes: 1381119_._3_._peg_._289

5. UDP-N-acetylmuramate:NADP+ oxidoreductase, EC 1.1.1.158, 1.3.1.98
   NADP + UDP-MurNAc <=> NADPH + H+ + UDP-N-acetylglucosamine enolpyruvate  (cytosol)
   Genes: 1381119_._3_._peg_._301 or 1381119_._3_._peg_._302

6. Phosphoenolpyruvate:UDP-N-acetyl-D-glucosamine 1-carboxyvinyl-transferase, EC 2.5.1.7
   UDP-N-acetylglucosamine + Phosphoenolpyruvate <=> Phosphate + UDP-N-acetylglucosamine enolpyruvate  (cytosol)
   Genes: 1381119_._3_._peg_._1776

7. Acetyl-CoA:D-glucosamine-1-phosphate N-acetyltransferase, EC 2.3.1.157
   Acetyl-CoA + D-Glucosamine1-phosphate => CoA + H+ + N-Acetyl-D-glucosamine1-phosphate  (cytosol)
   Genes: (1381119_._3_._peg_._777 or 1381119_._3_._peg_._778) and (1381119_._3_._peg_._777 or 1381119_._3_._peg_._778)

8. UTP:N-acetyl-alpha-D-glucosamine-1-phosphate uridylyltransferase, EC 2.7.7.23
   UTP + N-Acetyl-D-glucosamine1-phosphate <=> PPi + UDP-N-acetylglucosamine  (cytosol)
   Genes: (1381119_._3_._peg_._777 or 1381119_._3_._peg_._778) and (1381119_._3_._peg_._777 or 1381119_._3_._peg_._778)

9. UDP-N-acetyl-D-glucosamine 2-epimerase, EC 3.2.1.183, 5.1.3.14
   H2O + UDP-N-acetylglucosamine => UDP + N-Acetyl-D-mannosamine  (cytosol)
   Genes: 1381119_._3_._peg_._419

10. UDP-N-acetyl-D-glucosamine 4-epimerase, EC 5.1.3.2, 5.1.3.7
   UDP-N-acetylglucosamine <=> UDP-N-acetyl-D-galactosamine  (cytosol)
   Genes: 1381119_._3_._peg_._1312 or 1381119_._3_._peg_._1313 or 1381119_._3_._peg_._392

11. UDP-N-acetyl-D-glucosamine 2-epimerase, EC 5.1.3.14
   UDP-N-acetylglucosamine <=> UDP-N-acetyl-D-mannosamine  (cytosol)
   Genes: 1381119_._3_._peg_._419

12. ATP:D-galacturonate 1-phosphotransferase, EC 2.7.1.44
   ATP + D-Galacturonate <=> ADP + H+ + D-Galacturonate 1-phosphate  (cytosol)
   Genes: 1381119_._3_._peg_._453

Subsystem: Amino sugar and nucleotide sugar metabolism